Path2Models BMID000000142450: Carbon fixation in photosynthetic organisms
Organism: Lactococcus garvieae (strain Lg2)
14 reactions and 14 genes.
The model assigns no subsystems; reactions are grouped by the KEGG pathway of their KEGG reaction, so a group may be only a fragment of its pathway. Arrows are two-way because the pipeline did not curate directions.

- D-fructofuranose 1,6-bisphosphate(4-) <-> D-glyceraldehyde 3-phosphate + glycerone phosphate in the intracellular. D-fructose-1,6-bisphosphate D-glyceraldehyde-3-phosphate-lyase (glycerone-phosphate-forming) (EC 4.1.2.13), encoded by LCGL_1483 or LCGL_1673. KEGG R01068, R01070.
- H(+) + NADH(2-) + 3-phosphonato-D-glyceroyl phosphate(4-) <-> D-glyceraldehyde 3-phosphate + NAD(+) + phosphate in the intracellular. D-glyceraldehyde-3-phosphate:NAD+ oxidoreductase (phosphorylating) (EC 1.2.1.12, 1.2.1.13, 1.2.1.59), encoded by LCGL_1943. KEGG R01061.
- glycerone phosphate <-> D-glyceraldehyde 3-phosphate in the intracellular. D-glyceraldehyde-3-phosphate aldose-ketose-isomerase (EC 5.3.1.1), encoded by LCGL_1303. KEGG R01015.
- sedoheptulose 7-phosphate(2-) + D-glyceraldehyde 3-phosphate <-> D-xylulose 5-phosphate(2-) + D-ribose 5-phosphate in the intracellular. Sedoheptulose-7-phosphate:D-glyceraldehyde-3-phosphate glycolaldehyde transferase (EC 2.2.1.1), encoded by LCGL_0662. KEGG R01641.
- D-ribulose 5-phosphate(2-) <-> D-ribose 5-phosphate in the intracellular. D-ribose-5-phosphate aldose-ketose-isomerase (EC 5.3.1.20, 5.3.1.6), encoded by LCGL_1934. KEGG R01056.
- D-xylulose 5-phosphate(2-) <-> D-ribulose 5-phosphate(2-) in the intracellular. D-Ribulose-5-phosphate 3-epimerase (EC 5.1.3.1), encoded by LCGL_1685. KEGG R01529.
- D-xylulose 5-phosphate(2-) + D-erythrose 4-phosphate(2-) <-> D-glyceraldehyde 3-phosphate + beta-D-fructofuranose 6-phosphate(2-) in the intracellular. D-Fructose 6-phosphate:D-glyceraldehyde-3-phosphate glycolaldehyde transferase (EC 2.2.1.1), encoded by LCGL_0662. KEGG R01067, R01830.
- H(+) + 3-phosphonato-D-glyceroyl phosphate(4-) + NADPH <-> NADP(+) + D-glyceraldehyde 3-phosphate + phosphate in the intracellular. D-glyceraldehyde-3-phosphate:NADP+ oxidoreductase (phosphorylating) (EC 1.2.1.13, 1.2.1.59), encoded by LCGL_1943. KEGG R01063.
- H2O + D-fructofuranose 1,6-bisphosphate(4-) <-> beta-D-fructofuranose 6-phosphate(2-) + phosphate in the intracellular. D-Fructose-1,6-bisphosphate 1-phosphohydrolase (EC 3.1.3.11), encoded by LCGL_1494 or LCGL_1337. KEGG R00762, R04780.
- NAD(+) + (S)-malate <-> NADH(2-) + CO(2) + pyruvate in the intracellular. (S)-malate:NAD+ oxidoreductase (decarboxylating) (EC 1.1.1.38, 1.1.1.39, 1.1.1.40, 4.1.1.3), encoded by LCGL_1022. KEGG R00214.
- pyruvate + ATP + phosphate <-> H(+) + diphosphate(3-) + AMP + phosphoenolpyruvate in the intracellular. ATP:pyruvate,phosphate phosphotransferase (EC 2.7.9.1), encoded by LCGL_0982. KEGG R00206.
- pyruvate + L-glutamate <-> 2-oxoglutarate + L-alanine zwitterion in the intracellular. L-Alanine:2-oxoglutarate aminotransferase (EC 2.6.1.2), encoded by LCGL_0191 or LCGL_1833. KEGG R00258.
- D-erythrose 4-phosphate(2-) + glycerone phosphate <-> sedoheptulose 1,7-bisphosphate(4-) in the intracellular. Sedoheptulose 1,7-bisphosphate D-glyceraldehyde-3-phosphate-lyase (EC 4.1.2.-, 4.1.2.13), encoded by LCGL_1483 or LCGL_1673. KEGG R01829.
- 3-phosphonato-D-glyceroyl phosphate(4-) + ADP <-> 3-phospho-D-glycerate + ATP in the intracellular. ATP:3-phospho-D-glycerate 1-phosphotransferase (EC 2.7.2.3), encoded by LCGL_1844. KEGG R01512.